Lactobacillus rhamnosus strain AMC143 (Tjmoutinho/Lactobacillus): Thiamine metabolism
Organism: Lacticaseibacillus rhamnosus
7 reactions and 8 genes.
The model file names no subsystems; reactions are grouped by the subsystem or pathway that their identifiers have in BiGG, VMH, KEGG or MetaCyc, so a group may be only a fragment of its pathway.

- ATP + Thiamin <=> AMP + TPP + H+ in the cytosol. ATP:thiamine diphosphotransferase (EC 2.7.6.2), encoded by 47715_._245_._peg_._1052.
- ATP + H+ + Thiamine phosphate <=> ADP + TPP in the cytosol. ATP:thiamin-phosphate phosphotransferase (EC 2.7.4.16), encoded by 47715_._245_._peg_._2146.
- H2O + Thiamin => H+ + Toxopyrimidine + 4-Methyl-5--2-hydroxyethyl-thiazole in the cytosol. Thiamin hydrolase (EC 3.5.99.2), encoded by 47715_._245_._peg_._3114 or 47715_._245_._peg_._579.
- ATP + Toxopyrimidine <=> ADP + H+ + 4-Amino-5-phosphomethyl-2-methylpyrimidine in the cytosol. ATP:4-amino-5-hydroxymethyl-2-methylpyrimidine 5-phosphotransferase (EC 2.7.1.49), encoded by 47715_._245_._peg_._1650 or 47715_._245_._peg_._3118.
- ATP + H+ + 4-Amino-5-phosphomethyl-2-methylpyrimidine <=> ADP + 4-Amino-2-methyl-5-diphosphomethylpyrimidine in the cytosol. ATP:4-amino-2-methyl-5-phosphomethylpyrimidine phosphotransferase (EC 2.7.4.7), encoded by 47715_._245_._peg_._1650 or 47715_._245_._peg_._3118.
- 4-Methyl-5--2-phosphoethyl-thiazole + 4-Amino-2-methyl-5-diphosphomethylpyrimidine <=> PPi + Thiamine phosphate in the cytosol. 2-methyl-4-amino-5-hydroxymethylpyrimidine-diphosphate:4-methyl-5-(2-phosphoethyl)-thiazole 2-methyl-4-aminopyridine-5-methenyltransferase (EC 2.5.1.3), encoded by 47715_._245_._peg_._3117.
- ATP + 4-Methyl-5--2-hydroxyethyl-thiazole <=> ADP + H+ + 4-Methyl-5--2-phosphoethyl-thiazole in the cytosol. ATP:4-methyl-5-(2-hydroxyethyl)-thiazole 2-phosphotransferase (EC 2.7.1.50), encoded by 47715_._245_._peg_._3116.

Genes: 47715_._245_._peg_._3117, 47715_._245_._peg_._1650, 47715_._245_._peg_._3118, 47715_._245_._peg_._1052, 47715_._245_._peg_._3114, 47715_._245_._peg_._579, 47715_._245_._peg_._3116, 47715_._245_._peg_._2146